Fatty acid activation in an organism or community that the file does not name
Subsystem of SRR9206349.asm1 (Gibbons-Lab/2021_microbiome_course_data), a genome-scale metabolic model of an organism or community that the file does not name. It holds 7 reactions and 5 genes.
The model file names no subsystems; reactions are grouped by the subsystem or pathway that their identifiers have in BiGG, VMH, KEGG or MetaCyc, so a group may be only a fragment of its pathway.

reaction | equation | compartment | EC | gene rule | PMID
FACOAL160: Fatty acid  CoA ligase  hexadecanoate | ATP + CoA + Hexadecanoate (n-C16:0) -> AMP + Palmitoyl-CoA (n-C16:0CoA) + Diphosphate | cytosol | 6.2.1.3 | k141_120_21 or k141_120_77 or k141_46_119 or k141_69_193 or k141_81_70 | -
FACOAL161: Fatty acid  CoA ligase  hexadecenoate | ATP + CoA + Hexadecenoate (n-C16:1) -> AMP + Hexadecenoyl-CoA (n-C16:1CoA) + Diphosphate | cytosol | - | k141_120_21 or k141_120_77 or k141_46_119 or k141_69_193 or k141_81_70 | -
FACOAL180: Fatty acid  CoA ligase  octadecanoate | ATP + CoA + Octadecanoate (n-C18:0) -> AMP + Diphosphate + Stearoyl-CoA (n-C18:0CoA) | cytosol | 6.2.1.3 | k141_120_21 or k141_120_77 or k141_46_119 or k141_69_193 or k141_81_70 | -
FACOAL181: Fatty acid  CoA ligase  octadecenoate | ATP + CoA + Octadecenoate (n-C18:1) -> AMP + Octadecenoyl-CoA (n-C18:1CoA) + Diphosphate | cytosol | - | k141_120_21 or k141_120_77 or k141_46_119 or k141_69_193 or k141_81_70 | -
FACOAL1812: Fatty-acid--CoA ligase | ATP + CoA + Vaccenic acid -> AMP + Diphosphate + Vaccenyl coenzyme A | cytosol | - | k141_120_21 or k141_46_119 or k141_81_70 | -
FACOAL1821: Linoleic acid:CoA ligase (AMP-forming) | ATP + CoA + Linoleic acid (all cis C18:2) n-6 -> AMP + Linoleic coenzyme A + Diphosphate | cytosol | 6.2.1.3 | k141_120_21 or k141_120_77 or k141_46_119 or k141_69_193 or k141_81_70 | -
FACOAL80: Fatty-acid--CoA ligase (octanoate) | ATP + CoA + Octanoate (n-C8:0) -> AMP + Octanoyl-CoA (n-C8:0CoA) + Diphosphate | cytosol | 6.2.1.3 | k141_120_21 or k141_120_77 or k141_46_119 or k141_69_193 or k141_81_70 | -

Genes: k141_120_21, k141_120_77, k141_46_119, k141_69_193, k141_81_70